Cofactor and Prosthetic Group Metabolism in Escherichia coli (genome 562.33462)
Subsystem of BiGGr 562_33462, a genome-scale metabolic model of Escherichia coli (genome 562.33462). It holds 5 reactions and 7 genes.
The model file names no subsystems; reactions are grouped by the subsystem or pathway that their identifiers have in BiGG, VMH, KEGG or MetaCyc, so a group may be only a fragment of its pathway.

reaction | equation | compartment | EC | gene rule | PMID
riboflavin synthase | 5-amino-6-(D-ribitylamino)uracil + (2S)-2-hydroxy-3-oxobutyl phosphate(2-) → 6,7-dimethyl-8-(1-D-ribityl)lumazine + 2 H2O + phosphate | cytosol | - | BJEAFBPL_01264 | -
pyridoxal kinase | ATP(4-) + pyridoxal → ADP(3-) + hydron + pyridoxal 5'-phosphate(2-) | cytosol | - | BJEAFBPL_03467 or BJEAFBPL_02522 | -
superoxide dismutase | 2 hydron + 2 superoxide → hydrogen peroxide + dioxygen | cytosol | - | BJEAFBPL_00340 or BJEAFBPL_02542 | -
hydroxyethylthiazole kinase | 5-(2-hydroxyethyl)-4-methylthiazole + ATP(4-) → 4-methyl-5-(2-phosphonatooxyethyl)thiazole(2-) + ADP(3-) + hydron | cytosol | - | BJEAFBPL_03040 | -
phosphopantothenate-cysteine ligase | (R)-4'-phosphonatopantothenate(3-) + CTP(4-) + L-cysteine zwitterion → N-[(R)-4-phosphonatopantothenoyl]-L-cysteinate(3-) + cytidine 5'-monophosphate(2-) + hydron + diphosphate(3-) | cytosol | - | BJEAFBPL_00052 | -